Phosphotransferase system (PTS) - Sphingopyxis sp. OPL5
KEGG pathway spog02060
Organism: Sphingopyxis sp. OPL5 (Prokaryotes > Bacteria > Alphaproteobacteria > Sphingopyxis)
Genes are placed on KEGG's reference pathway by orthology. The organism may not use every step.
Only part of this genome's gene assignments is listed here.
Class: Environmental Information Processing > Membrane transport

Genes
- ptsP (EEB18_016480): phosphotransferase system, enzyme I, PtsP [K08484; EC 2.7.3.9]
- ptsP (EEB18_022090): multiphosphoryl transfer protein [K23993; EC 2.7.3.9, 2.7.1.202]
